CoA synthesis in Selenomonas ruminantium AC2024
Subsystem of AGORA 1.03 Selenomonas ruminantium AC2024, a genome-scale metabolic model of Selenomonas ruminantium AC2024. It holds 11 reactions and 10 genes.

1. acyl-carrier protein synthase (ACPS1), EC 2.7.8.7
   apoprotein + CoA => acyl carrier protein + H+ + adenosine 3,5-bismonophosphate(4-)  (cytosol)
   Genes: g.242786.CDS.1380

2. 2 dehydropantoate formaldehyde lyase 3 methyl 2 oxobutanoate forming (2DHPL)
   2-Dehydropantoate <=> 3-methyl-2-oxobutanoate + formaldehyde  (cytosol)
   Genes: g.242786.CDS.1107 or g.242786.CDS.540

3. 3-methyl-2-oxobutanoate hydroxymethyltransferase (MOHMT), EC 2.1.2.11
   3-methyl-2-oxobutanoate + H2O + 5,10-Methylenetetrahydrofolate => 2-Dehydropantoate + 5,6,7,8-Tetrahydrofolate  (cytosol)
   Genes: g.242786.CDS.1107 or g.242786.CDS.540

4. 2 dehydropantoate 2 reductase (DPRr)
   2-Dehydropantoate + H+ + NADPH <=> NADP+ + (R)-Pantoate  (cytosol)
   Genes: g.242786.CDS.1842 or g.242786.CDS.2057 or g.242786.CDS.2057

5. pantothenate synthase (PANTS), EC 6.3.2.1
   beta-alanine + ATP + (R)-Pantoate => AMP + H+ + (R)-Pantothenate + Diphosphate  (cytosol)
   Genes: g.242786.CDS.476

6. Pantothenate Kinase (PNTK), EC 2.7.1.33
   ATP + (R)-Pantothenate => D-4-Phosphopantothenate + ADP + H+  (cytosol)
   Genes: g.242786.CDS.2453

7. Phosphopantothenate-Cysteine Ligase (PPNCL3), EC 6.3.2, 6.3.2.5
   D-4-Phosphopantothenate + ATP + L-cysteine => N-((R)-4-Phosphopantothenoyl)-L-cysteine + AMP + H+ + Diphosphate  (cytosol)
   Genes: g.242786.CDS.2307

8. Phosphopantothenoylcysteine Decarboxylase (PPCDC), EC 4.1.1.36
   N-((R)-4-Phosphopantothenoyl)-L-cysteine + H+ => CO2 + Pantetheine 4-phosphate  (cytosol)
   Genes: g.242786.CDS.2307 and g.242786.CDS.2307

9. Phosphopantetheine Adenylyltransferase (Ec 2.7.7.3) (PTPAT)
   ATP + H+ + Pantetheine 4-phosphate => Dephospho-CoA + Diphosphate  (cytosol)
   Genes: g.242786.CDS.1394

10. Dephospho Coenzyme A Kinase (DPCOAK), EC 2.7.1.24
   ATP + Dephospho-CoA => ADP + CoA + H+  (cytosol)
   Genes: g.242786.CDS.2351

11. (R)-4-Phosphopantothenate:L-Cysteine Ligase Ec:6.3.2.5 (r0671)
   D-4-Phosphopantothenate + CTP + L-cysteine => N-((R)-4-Phosphopantothenoyl)-L-cysteine + CMP + H+ + Diphosphate  (cytosol)
   Genes: g.242786.CDS.2307

Genes: g.242786.CDS.1107, g.242786.CDS.540, g.242786.CDS.1380, g.242786.CDS.2351, g.242786.CDS.1842, g.242786.CDS.2057, g.242786.CDS.476, g.242786.CDS.2453, g.242786.CDS.2307, g.242786.CDS.1394